Vitamin A metabolism in Moraxella catarrhalis 46P47B1
Subsystem of AGORA2 Moraxella catarrhalis 46P47B1, a genome-scale metabolic model of Moraxella catarrhalis 46P47B1, version 2.01. It holds 4 reactions and 5 genes.
Reactions are grouped by the subsystem they have in other AGORA2 strains.

reaction | equation | compartment | EC | gene rule | PMID
Retinol Dehydrogenase (All-Trans) | Nicotinamide adenine dinucleotide + All-trans-Retinol ⇌ proton + Nicotinamide adenine dinucleotide - reduced + All-trans-Retinal | cytoplasm | 1.1.1.1, 1.1.1.105 | WP_003663248.1 or E9M_RS02040 | -
Retinol Isomerase (11-Cis) | All-trans-Retinol ⇌ 11-cis-retinol | cytoplasm | 5.2.1.7 | tpiA | -
Long-Chain-Alcohol O-Fatty-Acyltransferase | Palmitoyl-CoA (n-C16:0CoA) + 11-cis-retinol ⇌ 11-Cis-Retinyl-Palmitate + Coenzyme A | cytoplasm | 2.3.1.75, 2.3.1.76, 2.3.1.135 | E9M_RS04295 or WP_003658487.1 | -
Acyl-CoA:retinol O-acyltransferase | Acyl coenzyme A + All-trans-Retinol ⇌ Retinyl Ester + Coenzyme A + proton | cytoplasm | - | WP_003658487.1 or E9M_RS04295 | -